Phenylalanine, tyrosine and tryptophan biosynthesis in an organism or community that the file does not name
Subsystem of SRR9220655.asm1 (Gibbons-Lab/2021_microbiome_course_data), a genome-scale metabolic model of an organism or community that the file does not name. It holds 3 reactions and 2 genes.
The model file names no subsystems; reactions are grouped by the subsystem or pathway that their identifiers have in BiGG, VMH, KEGG or MetaCyc, so a group may be only a fragment of its pathway.

- L-Arogenate => CO2 + H2O + L-Phenylalanine in the cytosol. L-Arogenate hydro-lyase (EC 4.2.1.51, 4.2.1.91), encoded by k141_35_40.
- NADP+ + Quinate <=> 3-Dehydroquinate + H+ + NADPH in the cytosol. Quinate dehydrogenase  NADP, encoded by k141_26_111.
- 3-Dehydroshikimate + H+ + NADH => NAD+ + Shikimate in the cytosol. SKDH_1, encoded by k141_26_111.